Phenylalanine metabolism in Paenibacillus graminis
Subsystem of Paenibacillus_graminis_C4D1M (opencobra/cobratoolbox), a genome-scale metabolic model of Paenibacillus graminis. It holds 15 reactions and 29 genes.

1. L-Arogenate hydro-lyase, EC 4.2.1.51, 4.2.1.91
   H+ + L-Arogenate → H2O + CO2 + L-phenylalanine  (cytosol)
   Genes: g.1267.peg.2749

2. phenylalanine transaminase, EC 2.6.1.1, 2.6.1.5, 2.6.1.57
   2-Oxoglutarate + L-phenylalanine ⇌ L-glutamate(1-) + keto-phenylpyruvate  (cytosol)
   Genes: ((g.1267.peg.619 or g.1267.peg.5863) and g.1267.peg.3921) or (g.1267.peg.6461 or g.1267.peg.3467 or g.1267.peg.619)

3. Phenylpyruvate:oxygen oxidoreductase (hydroxylating,decarboxylating), EC 1.13.11.27
   O2 + keto-phenylpyruvate → 2-Hydroxyphenylacetate + CO2  (cytosol)
   Genes: (g.1267.peg.5959 or g.1267.peg.6503 or g.1267.peg.608 or g.1267.peg.3861) or (g.1267.peg.5959 or g.1267.peg.608 or g.1267.peg.6503 or g.1267.peg.3861)

4. L-Phenylalanine carboxy-lyase, EC 4.1.1.28, 4.1.1.53
   H+ + L-phenylalanine → CO2 + 2-phenylethanaminium  (cytosol)
   Genes: g.1267.peg.1046

5. chorismate synthase, EC 4.2.3.5
   5-O-(1-Carboxyvinyl)-3-phosphoshikimate → phosphate + chorismate  (cytosol)
   Genes: g.1267.peg.5811

6. chorismate mutase, EC 5.4.99.5
   chorismate → Prephenate  (cytosol)
   Genes: g.1267.peg.2373

7. L-arogenate:2-oxoglutarate aminotransferase
   Oxaloacetate + L-Arogenate ⇌ L-aspartate(1-) + Prephenate  (cytosol)
   Genes: g.1267.peg.3921 or g.1267.peg.4491

8. prephenate dehydratase, EC 4.2.1.51, 4.2.1.91
   H+ + Prephenate → H2O + CO2 + keto-phenylpyruvate  (cytosol)
   Genes: g.1267.peg.3381 or g.1267.peg.3880 or g.1267.peg.2749

9. 3-deoxy-D-arabino-heptulosonate 7-phosphate synthetase, EC 2.5.1.54
   H2O + Phosphoenolpyruvate + D-Erythrose 4-phosphate → phosphate + 2-Dehydro-3-deoxy-D-arabino-heptonate 7-phosphate  (cytosol)
   Genes: (g.1267.peg.594 or g.1267.peg.2096) and unknown genes

10. 3-dehydroquinate synthase, EC 4.2.3.4
   2-Dehydro-3-deoxy-D-arabino-heptonate 7-phosphate → phosphate + 3-Dehydroquinate  (cytosol)
   Genes: g.1267.peg.5391

11. 3-dehydroquinate dehydratase, irreversible, EC 4.2.1.10
   3-Dehydroquinate → H2O + 3-Dehydroshikimate  (cytosol)
   Genes: g.1267.peg.5193 or g.1267.peg.3423 or g.1267.peg.4902

12. shikimate dehydrogenase, EC 1.1.1.25, 1.1.1.282
   H+ + NADPH + 3-Dehydroshikimate ⇌ NADP+ + Shikimate  (cytosol)
   Genes: g.1267.peg.4081 or g.1267.peg.5535

13. shikimate kinase, EC 2.7.1.71
   ATP + Shikimate → H+ + ADP + Shikimate 5-phosphate  (cytosol)
   Genes: g.1267.peg.5149

14. 2-oxopent-4-enoate hydratase, EC 4.2.1.80
   H2O + 2-Oxopent-4-enoate → 4-Hydroxy-2-oxopentanoate  (cytosol)
   Genes: g.1267.peg.6748 or g.1267.peg.4603 or g.1267.peg.1076

15. phenylacetate-CoA ligase, EC 6.2.1.30
   ATP + CoA + phenylacetate → AMP + Diphosphate + phenylacetyl-CoA(4-)  (cytosol)
   Genes: g.1267.peg.6609